One subsystem of The Consensus Genome-Scale Metabolic Model of Yeast (hongzhonglu/digital_cell_course), a genome-scale metabolic model of Saccharomyces cerevisiae S288C: 62 reactions and 11 genes.

reaction | equation | compartment | EC | gene rule | PMID
glycerol-3-phosphate dehydrogenase (NAD) | dihydroxyacetone phosphate + H+ + NADH -> glycerol 3-phosphate + NAD | cytoplasm | 1.1.1.8 | GPD1 or GPD2 | 8196651
acyl dhap reductase (16:0), ER membrane | H+ + NADPH + acylglycerone phosphate (16:0) -> NADP(+) + 1-acyl-sn-glycerol 3-phosphate (16:0) | endoplasmic reticulum membrane | 1.1.1.101 | AYR1 | 22345606
acyl dhap reductase (16:1), ER membrane | H+ + NADPH + acylglycerone phosphate (16:1) -> NADP(+) + 1-acyl-sn-glycerol 3-phosphate (16:1) | endoplasmic reticulum membrane | 1.1.1.101 | AYR1 | 22345606
acyl dhap reductase (18:0), ER membrane | H+ + NADPH + acylglycerone phosphate (18:0) -> NADP(+) + 1-acyl-sn-glycerol 3-phosphate (18:0) | endoplasmic reticulum membrane | 1.1.1.101 | AYR1 | 22345606
acyl dhap reductase (18:1), ER membrane | H+ + NADPH + acylglycerone phosphate (18:1) -> NADP(+) + 1-acyl-sn-glycerol 3-phosphate (18:1) | endoplasmic reticulum membrane | 1.1.1.101 | AYR1 | 22345606
acyl dhap reductase (16:0), lipid particle | H+ + acylglycerone phosphate (16:0) + NADPH -> 1-acyl-sn-glycerol 3-phosphate (16:0) + NADP(+) | lipid particle | 1.1.1.101 | AYR1 | 22345606
acyl dhap reductase (16:1), lipid particle | H+ + acylglycerone phosphate (16:1) + NADPH -> 1-acyl-sn-glycerol 3-phosphate (16:1) + NADP(+) | lipid particle | 1.1.1.101 | AYR1 | 22345606
acyl dhap reductase (18:0), lipid particle | H+ + acylglycerone phosphate (18:0) + NADPH -> 1-acyl-sn-glycerol 3-phosphate (18:0) + NADP(+) | lipid particle | 1.1.1.101 | AYR1 | 22345606
acyl dhap reductase (18:1), lipid particle | H+ + acylglycerone phosphate (18:1) + NADPH -> 1-acyl-sn-glycerol 3-phosphate (18:1) + NADP(+) | lipid particle | 1.1.1.101 | AYR1 | 22345606
CDP-diacylglycerol synthase (1-16:0, 2-16:1), ER membrane | H+ + phosphatidate (1-16:0, 2-16:1) + CTP <-> diphosphate + CDP-diacylglycerol (1-16:0, 2-16:1) | endoplasmic reticulum membrane | 2.7.7.41 | CDS1 | 22345606
PS synthase (1-16:0, 2-16:1), ER membrane | CDP-diacylglycerol (1-16:0, 2-16:1) + L-serine -> 2 H+ + CMP + phosphatidyl-L-serine (1-16:0, 2-16:1) | endoplasmic reticulum membrane | 2.7.8.8 | CHO1 | 22345606
CDP-diacylglycerol synthase (1-16:1, 2-16:1), ER membrane | H+ + phosphatidate (1-16:1, 2-16:1) + CTP <-> diphosphate + CDP-diacylglycerol (1-16:1, 2-16:1) | endoplasmic reticulum membrane | 2.7.7.41 | CDS1 | 22345606
PS synthase (1-16:1, 2-16:1), ER membrane | CDP-diacylglycerol (1-16:1, 2-16:1) + L-serine -> 2 H+ + CMP + phosphatidyl-L-serine (1-16:1, 2-16:1) | endoplasmic reticulum membrane | 2.7.8.8 | CHO1 | 22345606
CDP-diacylglycerol synthase (1-18:0, 2-16:1), ER membrane | H+ + phosphatidate (1-18:0, 2-16:1) + CTP <-> diphosphate + CDP-diacylglycerol (1-18:0, 2-16:1) | endoplasmic reticulum membrane | 2.7.7.41 | CDS1 | 22345606
PS synthase (1-18:0, 2-16:1), ER membrane | CDP-diacylglycerol (1-18:0, 2-16:1) + L-serine -> 2 H+ + CMP + phosphatidyl-L-serine (1-18:0, 2-16:1) | endoplasmic reticulum membrane | 2.7.8.8 | CHO1 | 22345606
CDP-diacylglycerol synthase (1-16:0, 2-18:1), ER membrane | H+ + phosphatidate (1-16:0, 2-18:1) + CTP <-> diphosphate + CDP-diacylglycerol (1-16:0, 2-18:1) | endoplasmic reticulum membrane | 2.7.7.41 | CDS1 | 22345606
PS synthase (1-16:0, 2-18:1), ER membrane | CDP-diacylglycerol (1-16:0, 2-18:1) + L-serine -> 2 H+ + CMP + phosphatidyl-L-serine (1-16:0, 2-18:1) | endoplasmic reticulum membrane | 2.7.8.8 | CHO1 | 22345606
CDP-diacylglycerol synthase (1-18:0, 2-18:1), ER membrane | H+ + phosphatidate (1-18:0, 2-18:1) + CTP <-> diphosphate + CDP-diacylglycerol (1-18:0, 2-18:1) | endoplasmic reticulum membrane | 2.7.7.41 | CDS1 | 22345606
PS synthase (1-18:0, 2-18:1), ER membrane | CDP-diacylglycerol (1-18:0, 2-18:1) + L-serine -> 2 H+ + CMP + phosphatidyl-L-serine (1-18:0, 2-18:1) | endoplasmic reticulum membrane | 2.7.8.8 | CHO1 | 22345606
lysoPI acyltransferase (1-18:0, 2-16:1), ER membrane | stearoyl-CoA + sn-2-acyl-1-lysophosphatidylinositol (16:1) <-> CoA + 1-phosphatidyl-1D-myo-inositol (1-18:0, 2-16:1) | endoplasmic reticulum membrane | 2.3.-.- | CST26 | 22345606
lysoPI acyltransferase (1-18:0, 2-18:1), ER membrane | stearoyl-CoA + sn-2-acyl-1-lysophosphatidylinositol (18:1) <-> CoA + 1-phosphatidyl-1D-myo-inositol (1-18:0, 2-18:1) | endoplasmic reticulum membrane | 2.3.-.- | CST26 | 22345606
PS decarboxylase (1-16:0, 2-16:1), mitochondrial membrane | phosphatidyl-L-serine (1-16:0, 2-16:1) -> CO2 + phosphatidylethanolamine (1-16:0, 2-16:1) | mitochondrial membrane | 4.1.1.65 | PSD1 | 22345606
PS decarboxylase (1-16:1, 2-16:1), mitochondrial membrane | phosphatidyl-L-serine (1-16:1, 2-16:1) -> CO2 + phosphatidylethanolamine (1-16:1, 2-16:1) | mitochondrial membrane | 4.1.1.65 | PSD1 | 22345606
PS decarboxylase (1-18:0, 2-16:1), mitochondrial membrane | phosphatidyl-L-serine (1-18:0, 2-16:1) -> CO2 + phosphatidylethanolamine (1-18:0, 2-16:1) | mitochondrial membrane | 4.1.1.65 | PSD1 | 22345606
PS decarboxylase (1-16:0, 2-18:1), mitochondrial membrane | phosphatidyl-L-serine (1-16:0, 2-18:1) -> CO2 + phosphatidylethanolamine (1-16:0, 2-18:1) | mitochondrial membrane | 4.1.1.65 | PSD1 | 22345606
PS decarboxylase (1-18:0, 2-18:1), mitochondrial membrane | phosphatidyl-L-serine (1-18:0, 2-18:1) -> CO2 + phosphatidylethanolamine (1-18:0, 2-18:1) | mitochondrial membrane | 4.1.1.65 | PSD1 | 22345606
PE methyltransferase (1-16:0, 2-16:1), ER membrane | phosphatidylethanolamine (1-16:0, 2-16:1) + S-adenosyl-L-methionine -> H+ + S-adenosyl-L-homocysteine + phosphatidyl-N-methylethanolamine (1-16:0, 2-16:1) | endoplasmic reticulum membrane | 2.1.1.17, 2.1.1.71 | CHO2 or OPI3 | 22345606
phosphatidyl-N-methylethanolamine methyltransferase (1-16:0, 2-16:1), ER membrane | S-adenosyl-L-methionine + phosphatidyl-N-methylethanolamine (1-16:0, 2-16:1) -> H+ + S-adenosyl-L-homocysteine + phosphatidyl-N,N-dimethylethanolamine (1-16:0, 2-16:1) | endoplasmic reticulum membrane | 2.1.1.17, 2.1.1.71 | OPI3 | 22345606
phosphatidyl-N,N-dimethylethanolamine methyltransferase (1-16:0, 2-16:1), ER membrane | S-adenosyl-L-methionine + phosphatidyl-N,N-dimethylethanolamine (1-16:0, 2-16:1) -> H+ + S-adenosyl-L-homocysteine + phosphatidylcholine (1-16:0, 2-16:1) | endoplasmic reticulum membrane | 2.1.1.17, 2.1.1.71 | OPI3 | 22345606
PE methyltransferase (1-16:1, 2-16:1), ER membrane | S-adenosyl-L-methionine + phosphatidylethanolamine (1-16:1, 2-16:1) -> H+ + S-adenosyl-L-homocysteine + phosphatidyl-N-methylethanolamine (1-16:1, 2-16:1) | endoplasmic reticulum membrane | 2.1.1.17, 2.1.1.71 | CHO2 or OPI3 | 22345606
phosphatidyl-N-methylethanolamine methyltransferase (1-16:1, 2-16:1), ER membrane | S-adenosyl-L-methionine + phosphatidyl-N-methylethanolamine (1-16:1, 2-16:1) -> H+ + S-adenosyl-L-homocysteine + phosphatidyl-N,N-dimethylethanolamine (1-16:1, 2-16:1) | endoplasmic reticulum membrane | 2.1.1.17, 2.1.1.71 | OPI3 | 22345606
phosphatidyl-N,N-dimethylethanolamine methyltransferase (1-16:1, 2-16:1), ER membrane | S-adenosyl-L-methionine + phosphatidyl-N,N-dimethylethanolamine (1-16:1, 2-16:1) -> H+ + S-adenosyl-L-homocysteine + phosphatidylcholine (1-16:1, 2-16:1) | endoplasmic reticulum membrane | 2.1.1.17, 2.1.1.71 | OPI3 | 22345606
PE methyltransferase (1-18:0, 2-16:1), ER membrane | S-adenosyl-L-methionine + phosphatidylethanolamine (1-18:0, 2-16:1) -> H+ + S-adenosyl-L-homocysteine + phosphatidyl-N-methylethanolamine (1-18:0, 2-16:1) | endoplasmic reticulum membrane | 2.1.1.17, 2.1.1.71 | CHO2 or OPI3 | 22345606
PE methyltransferase (1-18:1, 2-16:1), ER membrane | S-adenosyl-L-methionine + phosphatidylethanolamine (1-18:1, 2-16:1) -> H+ + S-adenosyl-L-homocysteine + phosphatidyl-N-methylethanolamine (1-18:1, 2-16:1) | endoplasmic reticulum membrane | 2.1.1.17, 2.1.1.71 | CHO2 or OPI3 | 22345606
PE methyltransferase (1-16:0, 2-18:1), ER membrane | S-adenosyl-L-methionine + phosphatidylethanolamine (1-16:0, 2-18:1) -> H+ + S-adenosyl-L-homocysteine + phosphatidyl-N-methylethanolamine (1-16:0, 2-18:1) | endoplasmic reticulum membrane | 2.1.1.17, 2.1.1.71 | CHO2 or OPI3 | 22345606
phosphatidyl-N-methylethanolamine methyltransferase (1-16:0, 2-18:1), ER membrane | S-adenosyl-L-methionine + phosphatidyl-N-methylethanolamine (1-16:0, 2-18:1) -> H+ + S-adenosyl-L-homocysteine + phosphatidyl-N,N-dimethylethanolamine (1-16:0, 2-18:1) | endoplasmic reticulum membrane | 2.1.1.17, 2.1.1.71 | OPI3 | 22345606
phosphatidyl-N,N-dimethylethanolamine methyltransferase (1-16:0, 2-18:1), ER membrane | S-adenosyl-L-methionine + phosphatidyl-N,N-dimethylethanolamine (1-16:0, 2-18:1) -> H+ + S-adenosyl-L-homocysteine + phosphatidylcholine (1-16:0, 2-18:1) | endoplasmic reticulum membrane | 2.1.1.17, 2.1.1.71 | OPI3 | 22345606
PE methyltransferase (1-16:1, 2-18:1), ER membrane | S-adenosyl-L-methionine + phosphatidylethanolamine (1-16:1, 2-18:1) -> H+ + S-adenosyl-L-homocysteine + phosphatidyl-N-methylethanolamine (1-16:1, 2-18:1) | endoplasmic reticulum membrane | 2.1.1.17, 2.1.1.71 | CHO2 or OPI3 | 22345606
PE methyltransferase (1-18:0, 2-18:1), ER membrane | S-adenosyl-L-methionine + phosphatidylethanolamine (1-18:0, 2-18:1) -> H+ + S-adenosyl-L-homocysteine + phosphatidyl-N-methylethanolamine (1-18:0, 2-18:1) | endoplasmic reticulum membrane | 2.1.1.17, 2.1.1.71 | CHO2 or OPI3 | 22345606
phosphatidyl-N-methylethanolamine methyltransferase (1-18:0, 2-18:1), ER membrane | S-adenosyl-L-methionine + phosphatidyl-N-methylethanolamine (1-18:0, 2-18:1) -> H+ + S-adenosyl-L-homocysteine + phosphatidyl-N,N-dimethylethanolamine (1-18:0, 2-18:1) | endoplasmic reticulum membrane | 2.1.1.17, 2.1.1.71 | OPI3 | 22345606
phosphatidyl-N,N-dimethylethanolamine methyltransferase (1-18:0, 2-18:1), ER membrane | S-adenosyl-L-methionine + phosphatidyl-N,N-dimethylethanolamine (1-18:0, 2-18:1) -> H+ + S-adenosyl-L-homocysteine + phosphatidylcholine (1-18:0, 2-18:1) | endoplasmic reticulum membrane | 2.1.1.17, 2.1.1.71 | OPI3 | 22345606
PE methyltransferase (1-18:1, 2-18:1), ER membrane | S-adenosyl-L-methionine + phosphatidylethanolamine (1-18:1, 2-18:1) -> H+ + S-adenosyl-L-homocysteine + phosphatidyl-N-methylethanolamine (1-18:1, 2-18:1) | endoplasmic reticulum membrane | 2.1.1.17, 2.1.1.71 | CHO2 or OPI3 | 22345606
phosphatidylglycerolphosphate synthase (1-16:0, 2-16:1), mitochondrial membrane | CDP-diacylglycerol (1-16:0, 2-16:1) + glycerol 3-phosphate -> CMP + 3-(3-sn-phosphatidyl)-sn-glycerol 1-phosphate (1-16:0, 2-16:1) | mitochondrial membrane | 2.7.8.5 | PGS1 | 22345606
PGP phosphatase (1-16:0, 2-16:1), mitochondrial membrane | 3-(3-sn-phosphatidyl)-sn-glycerol 1-phosphate (1-16:0, 2-16:1) + H2O -> 2 H+ + phosphatidylglycerol (1-16:0, 2-16:1) + phosphate | mitochondrial membrane | 3.1.3.27 | GEP4 | 22345606
phosphatidylglycerolphosphate synthase (1-16:1, 2-16:1), mitochondrial membrane | CDP-diacylglycerol (1-16:1, 2-16:1) + glycerol 3-phosphate -> CMP + 3-(3-sn-phosphatidyl)-sn-glycerol 1-phosphate (1-16:1, 2-16:1) | mitochondrial membrane | 2.7.8.5 | PGS1 | 22345606
PGP phosphatase (1-16:1, 2-16:1), mitochondrial membrane | 3-(3-sn-phosphatidyl)-sn-glycerol 1-phosphate (1-16:1, 2-16:1) + H2O -> 2 H+ + phosphate + phosphatidylglycerol (1-16:1, 2-16:1) | mitochondrial membrane | 3.1.3.27 | GEP4 | 22345606
phosphatidylglycerolphosphate synthase (1-18:0, 2-16:1), mitochondrial membrane | CDP-diacylglycerol (1-18:0, 2-16:1) + glycerol 3-phosphate -> CMP + 3-(3-sn-phosphatidyl)-sn-glycerol 1-phosphate (1-18:0, 2-16:1) | mitochondrial membrane | 2.7.8.5 | PGS1 | 22345606
PGP phosphatase (1-18:0, 2-16:1), mitochondrial membrane | 3-(3-sn-phosphatidyl)-sn-glycerol 1-phosphate (1-18:0, 2-16:1) + H2O -> 2 H+ + phosphate + phosphatidylglycerol (1-18:0, 2-16:1) | mitochondrial membrane | 3.1.3.27 | GEP4 | 22345606
phosphatidylglycerolphosphate synthase (1-18:1, 2-16:1), mitochondrial membrane | CDP-diacylglycerol (1-18:1, 2-16:1) + glycerol 3-phosphate -> CMP + 3-(3-sn-phosphatidyl)-sn-glycerol 1-phosphate (1-18:1, 2-16:1) | mitochondrial membrane | 2.7.8.5 | PGS1 | 22345606
PGP phosphatase (1-18:1, 2-16:1), mitochondrial membrane | 3-(3-sn-phosphatidyl)-sn-glycerol 1-phosphate (1-18:1, 2-16:1) + H2O -> 2 H+ + phosphate + phosphatidylglycerol (1-18:1, 2-16:1) | mitochondrial membrane | 3.1.3.27 | GEP4 | 22345606
phosphatidylglycerolphosphate synthase (1-16:0, 2-18:1), mitochondrial membrane | CDP-diacylglycerol (1-16:0, 2-18:1) + glycerol 3-phosphate -> CMP + 3-(3-sn-phosphatidyl)-sn-glycerol 1-phosphate (1-16:0, 2-18:1) | mitochondrial membrane | 2.7.8.5 | PGS1 | 22345606
PGP phosphatase (1-16:0, 2-18:1), mitochondrial membrane | 3-(3-sn-phosphatidyl)-sn-glycerol 1-phosphate (1-16:0, 2-18:1) + H2O -> 2 H+ + phosphate + phosphatidylglycerol (1-16:0, 2-18:1) | mitochondrial membrane | 3.1.3.27 | GEP4 | 22345606
phosphatidylglycerolphosphate synthase (1-16:1, 2-18:1), mitochondrial membrane | CDP-diacylglycerol (1-16:1, 2-18:1) + glycerol 3-phosphate -> CMP + 3-(3-sn-phosphatidyl)-sn-glycerol 1-phosphate (1-16:1, 2-18:1) | mitochondrial membrane | 2.7.8.5 | PGS1 | 22345606
PGP phosphatase (1-16:1, 2-18:1), mitochondrial membrane | 3-(3-sn-phosphatidyl)-sn-glycerol 1-phosphate (1-16:1, 2-18:1) + H2O -> 2 H+ + phosphate + phosphatidylglycerol (1-16:1, 2-18:1) | mitochondrial membrane | 3.1.3.27 | GEP4 | 22345606
lysoPC acyltransferase (1-16:0, 2-16:1), mitochondrial membrane | 1-acylglycerophosphocholine (16:0) + palmitoleoyl-CoA(4-) -> phosphatidylcholine (1-16:0, 2-16:1) + CoA | mitochondrial membrane | - | - | -
lysoPC acyltransferase (1-16:0, 2-18:1), mitochondrial membrane | 1-acylglycerophosphocholine (16:0) + oleoyl-CoA -> phosphatidylcholine (1-16:0, 2-18:1) + CoA | mitochondrial membrane | - | - | -
lysoPC acyltransferase (1-16:1, 2-16:1), mitochondrial membrane | 1-acylglycerophosphocholine (16:1) + palmitoleoyl-CoA(4-) -> phosphatidylcholine (1-16:1, 2-16:1) + CoA | mitochondrial membrane | - | - | -
lysoPC acyltransferase (1-16:1, 2-18:1), mitochondrial membrane | 1-acylglycerophosphocholine (16:1) + oleoyl-CoA -> phosphatidylcholine (1-16:1, 2-18:1) + CoA | mitochondrial membrane | - | - | -
lysoPC acyltransferase (1-18:0, 2-16:1), mitochondrial membrane | 1-acylglycerophosphocholine (18:0) + palmitoleoyl-CoA(4-) -> phosphatidylcholine (1-18:0, 2-16:1) + CoA | mitochondrial membrane | - | - | -
lysoPC acyltransferase (1-18:0, 2-18:1), mitochondrial membrane | 1-acylglycerophosphocholine (18:0) + oleoyl-CoA -> phosphatidylcholine (1-18:0, 2-18:1) + CoA | mitochondrial membrane | - | - | -
lysoPC acyltransferase (1-18:1, 2-16:1), mitochondrial membrane | 1-acylglycerophosphocholine (18:1) + palmitoleoyl-CoA(4-) -> phosphatidylcholine (1-18:1, 2-16:1) + CoA | mitochondrial membrane | - | - | -
lysoPC acyltransferase (1-18:1, 2-18:1), mitochondrial membrane | 1-acylglycerophosphocholine (18:1) + oleoyl-CoA -> phosphatidylcholine (1-18:1, 2-18:1) + CoA | mitochondrial membrane | - | - | -

Genes: GPD1, GPD2, AYR1, CDS1, CHO1, CST26, PSD1, CHO2, OPI3, PGS1, GEP4

Subsystem: Glycerophospholipid metabolism